SRR9222180.asm1 (Gibbons-Lab/2021_microbiome_course_data): Exchange and demand reactions
Organism: an organism or community that the file does not name
257 reactions.

Boundary reactions, cytosol, leaves the system: Molybdate; Siroheme.
Boundary reactions, extracellular space, both ways: 2,3-diaminopropionate; 2,5-diketo-D-gluconate; N 2 methyl 3 5 dinitrophenyl 4 methyl 3 5 dinitroaniline; 2-Phosphoglycolate; N N bis 3 5 dinitrotolyl amine; 3 AMP; 3 CMP; 4-Aminobutanoate; 4-Amino-5-hydroxymethyl-2-methylpyrimidine; 4-Hydroxy-benzyl alcohol; Trans 4 Hydroxy L proline; 5'-deoxyribose; 5-Methylthio-5-deoxy-D-ribulose 1-phosphate; 6 acetylthiohexanoic acid; 6-Phospho-D-gluconate; L-alanine-L-glutamate; L-Cysteate; 3 Hydroxy 6acetylthiohexanoic acid; 3 hydroxyheptanoic acid; 3 hydroxynonanoic acid; 3 Hydroxy 10 phenyldecanoic acid; 3 Hydroxy 7 phenylheptanoic acid; 3 Hydroxy 6 phenylhexanoic acid; 3 Hydroxy 9 phenylnonanoic acid; 3 Hydroxy 8 phenyloctanoic acid; 3 Hydroxy 5 phenylpentanoic acic; 4-aminobenzoate-glutamate; L Arabinitol; Acetate; Acetoacetate; Acetaldehyde; N-Acetyl-D-glucosamine; N-Acetyl-D-mannosamine; Cis-Aconitate; R Acetoin; Acetamide; Adenine; 2-Oxoglutarate; Ala L asp L; Ala L glu L; D-Alanine; L-Alanine; D-Alanyl-D-alanine; L alaninylhistidine; L alaninylleucine; L alaninylthreonine; L alaninyltryptophan; N-Acetyl-D-glucosamine(anhydrous)N-Acetylmuramic acid; D Arabinose; L-Arabinose; Arbutin 6-phosphate; Arbutin; L-Arginine; L-Ascorbate; L-Asparagine; L-Aspartate; Biotin; Benzoate; Calcium; Cellobiose; Cys Gly; Choline; Choline sulfate; N,N'-diacetylchitobiose; Citrate; Chloride; Carboxymycobactin T (R=8 carbon, final carbon is carboxyl group); CO2; Carbon monoxide; Co2+; L-Carnitine; Copper; L-Cysteine; Cytidine; 2,3-dihydroxybenzoate; Decanoate (n-C10:0); Dodecanoate (n-C12:0); Diacetyl; Dimethyl sulfide; Dimethyl sulfoxide; Deoxyribose; 1-deoxy-D-xylulose; Enterochelin; Formaldehyde; Iron(III) chelated carboxymycobactin T (R=8 carbon, final carbon is carboxyl group); Fe2+; Iron (Fe3+); Fe(III)dicitrate; 2-3-dihydroxybenzoylserine trimer-Fe-III; Ferrypyoverdine P putida KT2440 specific; Fe-enterobactin; Folate; Formate; D-Fructose; L-fuculose; Fumarate; Glycerophosphoglycerol; D-Galactose; D-Galactarate; Galactitol; D-Glucosamine; Glycolaldehyde; D-Glucose; D-Glucarate; D-Glucuronate; L-Glutamine; L-Glutamate; Gly asn L; Gly asp L; Glycine; Gly glu L; Gly pro L C7H12N2O3; Glycine betaine; Glycerol 2-phosphate; Glycerol 3-phosphate; L glycinylglutamine; L glycinylglutamate; Glycylglycine; L Glycinylmethionine; Glycylphenylalanine; L glycinylserine; Guanosine; Reduced glutathione; Guanine; Hydrogen; Hydrogen peroxide; H2O; Hydrogen sulfide; H+; Bicarbonate; Hexadecanoate (n-C16:0); Hexadecenoate (n-C16:1); L-Histidine; L histidinylglycine; L histidinylhistidine; Heptanoate; Hexanoate (n-C6:0); Hypoxanthine; Isocitrate; L-Isoleucine; Indole; Myo-Inositol; Inosine; Iron bound extracellular staphyloferrin A; Iron bound extracellular staphyloferrin B; Potassium; L-Lactate; Lactose; L-Leucine; Leucylleucine.
Boundary reactions, extracellular space, both ways: L-Lysine; M-Xylene; D-Malate; L-Malate; Maltose; Maltoheptaose; Maltohexaose; D-Mannose 1-phosphate; D-Mannose; Met L ala L C8H16N2O3S; D-Methionine; L-Methionine; L methionine R oxide; L Methionine S oxide; L-methionine-R-sulfoxide; L-Methionine Sulfoxide; Magnesium; Manganese; D-Mannitol; Molybdate; Methanesulfonate; Nitrous oxide; Ammonium; Nitrite; Nitrate; Nitric oxide; Nonanoate; O2; Oxaloacetate; Octadecanoate (n-C18:0); Octadecenoate (n-C18:1); Octanoate (n-C8:0); Ornithine; Orotate; P-methyltoluene; Phenylacetaldehyde; Phenylethyl alcohol; Phenethylamine; L-Phenylalanine; 10 Phenyldecanoic acid; 7 Phenylheptanoic acid; 6 Phenylhexanoic acid; Protoheme; 9 Phenylnonanoic acid; 8 Phenyloctanoic acid; 5 phenylvaleric acid; Phosphate; Propionate (n-C3:0); Propanoyl phosphate; Diphosphate; L-Proline; L-Prolinylglycine; Proline-histidine-glutamine tripeptide; Pentanoate; Putrescine; Pyridoxine; Pyoverdine P putida specific; D-Ribose; Riboflavin C17H20N4O6; L-Rhamnose; Sulfur; Salmochelin-S4; Salmochelin-S4-Fe-III; D-Sorbitol; Selenate; D-Serine; L-Serine; Serine-glutamine-glycine tripeptide; Siroheme; Selenite; Sulfite; Sulfate; Spermidine; Staphyloferrin A; Staphyloferrin B; Succinate; Sucrose; D-Tagaturonate; D-tartrate; Taurine; Tetrathionate; Thiamin; L-Threonine; Thymine; Trimethylamine; Trimethylamine N-oxide; 2 4 6 Trinitrotoluene; Toluene; Alpha,alpha'-Trehalose 6-phosphate; Trehalose; L-Tryptophan; Thiosulfate; Tetradecanoate (n-C14:0); Tetradecenoate (n-C14:1); Trithionate; L-Tyrosine; Undecaprenyl diphosphate; Undecaprenyl phosphate; Uracil; Urate; Urea; L-Valine; Xanthine; D-Xylose; Zinc.